AGORA2 Escherichia coli PA10: Others
Organism: Escherichia coli PA10
4 reactions and 4 genes.

reaction | equation | compartment | EC | gene rule | PMID
Carnityl-CoA dehydratse | L-Carnitinyl-CoA <=> crotonobetainyl-CoA + H2O | cytosol | 4.2.1.149 | ECPA10_RS00555 | -
2,3-dihydroxybenzoate adenylate synthase | 2,3-Dihydroxybenzoate + ATP + H+ => (2,3-Dihydroxybenzoyl)adenylate + Diphosphate | cytosol | 2.7.7.58 | ECPA10_RS04005 | -
NADPH protein-disulfide oxidoreductase | NADP+ + Protein dithiol <=> H+ + NADPH + Protein disulfide | cytosol | - | ECPA10_RS28305 | -
Peptide-methionine thioredoxin-disulfide S-oxidoreductase | H2O + Peptide-L-methionine + Oxidized thioredoxin <=> Peptide-L-methionine (R)-S-oxide + Reduced thioredoxin | cytosol | - | ECPA10_RS13460 | -